Microbial metabolism in diverse environments - Ningiella algicola
KEGG pathway nix01120
Organism: Ningiella algicola (Prokaryotes > Bacteria > other Gammaproteobacteria > Ningiella)
Genes are placed on KEGG's reference pathway by orthology. The organism may not use every step.
Only part of this genome's gene assignments is listed here.
Class: Pathway map

## Reactions
  Acetyl-CoA <=> Malonyl-CoA. ATP + Acetyl-CoA + HCO3- <=> ADP + Orthophosphate + Malonyl-CoA (R00742, EC 6.4.1.2). Catalysed by acetyl-CoA carboxylase, biotin carboxylase subunit: accC (PN836_012190).
  Succinate <=> Succinyl-CoA. ATP + Succinate + CoA <=> ADP + Orthophosphate + Succinyl-CoA (R00405, EC 6.2.1.5). Catalysed by succinyl-CoA synthetase alpha subunit: sucD (PN836_004675); succinyl-CoA synthetase beta subunit: sucC (PN836_004680).
  2-Oxoglutarate <=> Isocitrate. Isocitrate + NADP+ <=> 2-Oxoglutarate + CO2 + NADPH + H+ (R00267, EC 1.1.1.42). Catalysed by isocitrate dehydrogenase: icd (PN836_001480).
  Oxaloacetate + Acetyl-CoA <=> Citrate. Citrate + CoA <=> Acetyl-CoA + H2O + Oxaloacetate (R00351, EC 2.3.3.5). Catalysed by 2-methylcitrate synthase: prpC (PN836_014500).
  Isocitrate <=> Oxalosuccinate. Isocitrate + NADP+ <=> Oxalosuccinate + NADPH + H+ (R01899, EC 1.1.1.42). Catalysed by isocitrate dehydrogenase: icd.
  Oxalosuccinate <=> 2-Oxoglutarate. Oxalosuccinate <=> 2-Oxoglutarate + CO2 (R00268, EC 1.1.1.42). Catalysed by isocitrate dehydrogenase: icd.
  Acetate <=> Acetyl-CoA. ATP + Acetate + CoA <=> AMP + Diphosphate + Acetyl-CoA (R00235, EC 6.2.1.1). Catalysed by acetyl-CoA synthetase: acs (PN836_008705).
  L-Aspartate <=> 4-Phospho-L-aspartate. ATP + L-Aspartate <=> ADP + 4-Phospho-L-aspartate (R00480, EC 2.7.2.4). Catalysed by bifunctional aspartokinase / homoserine dehydrogenase 1: thrA (PN836_008555).
  Sulfate <=> Adenylyl sulfate. ATP + Sulfate <=> Diphosphate + Adenylyl sulfate (R00529, EC 2.7.7.4). Catalysed by sulfate adenylyltransferase subunit 2: cysD (PN836_019720).
  Pyruvate <=> Phosphoenolpyruvate. ATP + Pyruvate <=> ADP + Phosphoenolpyruvate (R00200, EC 2.7.1.40). Catalysed by pyruvate kinase: pyk (PN836_001560).
  Pyruvate <=> Acetyl-CoA. Pyruvate + CoA + NAD+ <=> Acetyl-CoA + CO2 + NADH + H+ (R00209, EC 1.2.1.104). Catalysed by dihydrolipoyl dehydrogenase: lpdA (PN836_008120).
  2-Oxoglutarate <=> Succinyl-CoA. 2-Oxoglutarate + CoA + NAD+ <=> Succinyl-CoA + CO2 + NADH + H+ (R08549, EC 1.2.1.105). Catalysed by dihydrolipoyl dehydrogenase: lpdA.
  L-Glutamate <=> L-Glutamyl-tRNA(Glu). tRNA(Glu) + L-Glutamate + ATP <=> L-Glutamyl-tRNA(Glu) + Diphosphate + AMP (R05578, EC 6.1.1.17). Catalysed by glutamyl-tRNA synthetase: gltX (PN836_005635).
  L-Glutamyl-tRNA(Glu) <=> (S)-4-Amino-5-oxopentanoate. L-Glutamyl-tRNA(Glu) + NADPH + H+ <=> (S)-4-Amino-5-oxopentanoate + tRNA(Glu) + NADP+ (R04109, EC 1.2.1.70). Catalysed by glutamyl-tRNA reductase: hemA (PN836_001430).
  4-Maleylacetoacetate <=> 4-Fumarylacetoacetate (R03181, EC 5.2.1.2). Catalysed by maleylacetoacetate isomerase: maiA (PN836_000135).
  D-Glucose 1-phosphate <=> alpha-D-Glucose 6-phosphate (R00959, EC 5.4.2.2). Catalysed by phosphoglucomutase: pgm (PN836_002095).
  L-Homoserine <=> L-Aspartate 4-semialdehyde. L-Homoserine + NAD+ <=> L-Aspartate 4-semialdehyde + NADH + H+ (R01773, EC 1.1.1.3). Catalysed by bifunctional aspartokinase / homoserine dehydrogenase 1: thrA.
  L-Homoserine <=> L-Aspartate 4-semialdehyde. L-Homoserine + NADP+ <=> L-Aspartate 4-semialdehyde + NADPH + H+ (R01775, EC 1.1.1.3). Catalysed by bifunctional aspartokinase / homoserine dehydrogenase 1: thrA.
  2,3,4,5-Tetrahydrodipicolinate <=> (2S,4S)-4-Hydroxy-2,3,4,5-tetrahydrodipicolinate. 2,3,4,5-Tetrahydrodipicolinate + NAD+ + H2O <=> (2S,4S)-4-Hydroxy-2,3,4,5-tetrahydrodipicolinate + NADH + H+ (R04198, EC 1.17.1.8). Catalysed by 4-hydroxy-tetrahydrodipicolinate reductase: dapB (PN836_001255).
  2,3,4,5-Tetrahydrodipicolinate <=> (2S,4S)-4-Hydroxy-2,3,4,5-tetrahydrodipicolinate. 2,3,4,5-Tetrahydrodipicolinate + NADP+ + H2O <=> (2S,4S)-4-Hydroxy-2,3,4,5-tetrahydrodipicolinate + NADPH + H+ (R04199, EC 1.17.1.8). Catalysed by 4-hydroxy-tetrahydrodipicolinate reductase: dapB.
  2,3,4,5-Tetrahydrodipicolinate <=> N-Succinyl-2-L-amino-6-oxoheptanedioate. Succinyl-CoA + 2,3,4,5-Tetrahydrodipicolinate + H2O <=> CoA + N-Succinyl-2-L-amino-6-oxoheptanedioate (R04365, EC 2.3.1.117). Catalysed by 2,3,4,5-tetrahydropyridine-2,6-dicarboxylate N-succinyltransferase: dapD (PN836_007205).

## Other genes on the map
  prpB (PN836_014495): methylisocitrate lyase [K03417; EC 4.1.3.30]
  fdx (PN836_017840): ferredoxin, 2Fe-2S [K04755]
